ammonia assimilation cycle II in an organism or community that the file does not name
Subsystem of CG (cumbof/muODE), a genome-scale metabolic model of an organism or community that the file does not name. It holds 5 reactions and 11 genes.

reaction | equation | compartment | EC | gene rule | PMID
glutamine synthetase, putative | NH3 + ATP + Undecaprenyl-diphospho-N-acetylmuramoyl-(N-acetylglucosamine)-L-alanyl-D-glutamyl-L-lysyl-D-alanyl-D-alanine → Phosphate + H+ + ADP + Undecaprenyl-diphospho-N-acetylmuramoyl-(N-acetylglucosamine)-L-alanyl-D-glutaminyl-L-lysyl-D-alanyl-D-alanine | cytosol | 6.3.1.2 | CP102272_1_3074 or CP102272_1_3918 or CP102272_1_4306 or CP102272_1_580 | -
glutamine synthetase, putative | NH3 + ATP + Undecaprenyl-diphospho-N-acetylmuramoyl--N-acetylglucosamine-L-ala-D-glu-meso-2-6-diaminopimeloyl-D-ala-D-ala → Phosphate + H+ + ADP + Undecaprenyl-diphospho-N-acetylmuramoyl-(N-acetylglucosamine)-L-alanyl-D-glutaminyl-meso-2,6-diaminopimeloyl-D-alanyl-D-alanine | cytosol | 6.3.1.2 | CP102272_1_3074 or CP102272_1_3918 or CP102272_1_4306 or CP102272_1_580 | -
L-Glutamate:NADP+ oxidoreductase (deaminating) | H2O + NADP + L-Glutamate ⇌ H+ + NH3 + NADPH + 2-Oxoglutarate | cytosol | 1.4.1.3, 1.4.1.4 | ((CP102272_1_1389 or CP102272_1_3076 or CP102272_1_4061 or CP102272_1_4201) and (CP102272_1_1535 or CP102272_1_3075)) or CP102272_1_38 | -
L-Glutamate:ferredoxin oxidoreductase (transaminating) | 2 H+ + 2-Oxoglutarate + L-Glutamine + 2 Reducedferredoxin → 2 L-Glutamate + 2 Oxidizedferredoxin | cytosol | 1.4.7.1 | CP102272_1_3075 | -
L-Glutamate:ammonia ligase (ADP-forming) | NH3 + ATP + L-Glutamate → Phosphate + H+ + ADP + L-Glutamine | cytosol | 6.3.1.2 | CP102272_1_3074 or CP102272_1_3918 or CP102272_1_4306 or CP102272_1_580 | -

Genes: CP102272_1_1389, CP102272_1_3076, CP102272_1_4061, CP102272_1_4201, CP102272_1_1535, CP102272_1_3075, CP102272_1_38, CP102272_1_3074, CP102272_1_3918, CP102272_1_4306, CP102272_1_580